One subsystem of SRR9206372.asm1 (Gibbons-Lab/2021_microbiome_course_data), a genome-scale metabolic model of an organism or community that the file does not name: 14 reactions and 15 genes.
The model file names no subsystems; reactions are grouped by the subsystem or pathway that their identifiers have in BiGG, VMH, KEGG or MetaCyc, so a group may be only a fragment of its pathway.

1. 4-hydroxy-L-threonine aldolase
   4-Hydroxy-L-threonine <=> Glycolaldehyde + Glycine  (cytosol)

2. Glycine hydroxymethyltransferase, reversible, EC 2.1.2.1
   L-Serine + 5,6,7,8-Tetrahydrofolate <=> Glycine + H2O + 5,10-Methylenetetrahydrofolate  (cytosol)
   Genes: k141_54_58

3. Glycine C-acetyltransferase, EC 2.3.1.29, 2.3.1.37
   Acetyl-CoA + Glycine <=> L-2-Amino-3-oxobutanoate + Coenzyme A  (cytosol)
   Genes: k141_48_69

4. (S)-alpha-hydroxyglutarate dehydrogenase, EC 1.1.1.272, 1.1.1.399
   (S)-2-Hydroxyglutarate + Nicotinamide adenine dinucleotide <=> 2-Oxoglutarate + H+ + Nicotinamide adenine dinucleotide - reduced  (cytosol)
   Genes: k141_17_41

5. D-serine dehydrogenase
   Nicotinamide adenine dinucleotide phosphate + D-Serine <=> 2-Aminomalonate semialdehyde + H+ + Nicotinamide adenine dinucleotide phosphate - reduced  (cytosol)
   Genes: k141_48_401

6. L-serine dehydrogenase, EC 1.1.1.276
   Nicotinamide adenine dinucleotide phosphate + L-Serine <=> 2-Aminomalonate semialdehyde + H+ + Nicotinamide adenine dinucleotide phosphate - reduced  (cytosol)
   Genes: k141_48_401

7. Homoserine dehydrogenase  NADH   irreversible, EC 1.1.1.3
   L-Aspartate 4-semialdehyde + H+ + Nicotinamide adenine dinucleotide - reduced => L-Homoserine + Nicotinamide adenine dinucleotide  (cytosol)
   Genes: k141_16_128

8. Phosphoglycerate dehydrogenase, EC 1.1.1.95
   3-Phospho-D-glycerate + Nicotinamide adenine dinucleotide => 3-Phosphohydroxypyruvate + H+ + Nicotinamide adenine dinucleotide - reduced  (cytosol)
   Genes: k141_16_117 or k141_16_159 or k141_17_41 or k141_24_55

9. Phosphoserine transaminase, EC 2.6.1.52
   3-Phosphohydroxypyruvate + L-Glutamate => 2-Oxoglutarate + O-Phospho-L-serine  (cytosol)
   Genes: k141_16_160

10. Phosphoserine phosphatase (L-serine), EC 3.1.3.3
   H2O + O-Phospho-L-serine => Phosphate + L-Serine  (cytosol)
   Genes: k141_16_218

11. L-serine deaminase, EC 4.3.1.15, 4.3.1.17, 4.3.1.19
   L-Serine => Ammonium + Pyruvate  (cytosol)
   Genes: k141_17_64 or k141_43_354

12. Phospho-L-serine phosphatase (periplasmic), EC 3.1.3.3
   H2O + O-Phospho-L-serine => Phosphate + L-Serine  (periplasm)
   Genes: k141_66_44

13. D-serine deaminase, EC 4.3.1.18
   D-Serine => Ammonium + Pyruvate  (cytosol)
   Genes: k141_17_64

14. L-threonine dehydrogenase, EC 1.1.1.103
   Nicotinamide adenine dinucleotide + L-Threonine => L-2-Amino-3-oxobutanoate + H+ + Nicotinamide adenine dinucleotide - reduced  (cytosol)
   Genes: k141_43_165 or k141_48_211

Subsystem: Glycine and Serine Metabolism